fatty acid elongation -- saturated in an organism or community that the file does not name
Subsystem of SGB_021 (petemeng/metagenomics-best-practices), a genome-scale metabolic model of an organism or community that the file does not name. It holds 81 reactions and 8 genes.

- H+ + NADH + (2E)-Dodecenoyl-[acp] → NAD + Dodecanoyl-ACP in the cytosol. Dodecanoyl-[acyl-carrier protein]:malonyl-CoA C-acyltransferase(decarboxylating, oxoacyl- and enoyl-reducing) (EC 2.3.1.85, 2.3.1.86), encoded by SGB_021__k141_27401_2 or SGB_021__k141_35633_4 or SGB_021__k141_46679_37. KEGG R04724; MetaNetX MNXR109080.
- H+ + Dodecanoyl-ACP + Malonyl-acyl-carrierprotein- → CO2 + 3-oxotetradecanoyl-acp + ACP in the cytosol. dodecanoyl-[acyl-carrier-protein]:malonyl-[acyl-carrier-protein] C-acyltransferase (decarboxylating) (EC 2.3.1.179, 2.3.1.41), encoded by SGB_021__k141_23862_4 or SGB_021__k141_27401_2 or SGB_021__k141_27481_9 or SGB_021__k141_35633_4 or SGB_021__k141_41678_6 or SGB_021__k141_43557_2 or SGB_021__k141_55030_17. KEGG R04726; MetaNetX MNXR109082.
- NADP + HMA ⇌ H+ + NADPH + 3-oxotetradecanoyl-acp in the cytosol. (3R)-3-Hydroxytetradecanoyl-[acyl-carrier-protein]:NADP+ oxidoreductase (EC 2.3.1.85, 2.3.1.86), encoded by SGB_021__k141_27401_2 or SGB_021__k141_35633_4. KEGG R04566; MetaNetX MNXR94944.
- (R)-3-Hydroxybutanoyl-[acyl-carrier protein] → H2O + But-2-enoyl-[acyl-carrier protein] in the cytosol. (3R)-3-Hydroxybutanoyl-[acyl-carrier-protein] hydro-lyase (EC 4.2.1.59), no gene assigned. KEGG R04428; MetaNetX MNXR94886.
- H+ + NADH + But-2-enoyl-[acyl-carrier protein] → NAD + Butyryl-ACP in the cytosol. Butyryl-[acyl-carrier protein]:malonyl-CoA C-acyltransferase(decarboxylating, oxoacyl- and enoyl-reducing) (EC 2.3.1.85, 2.3.1.86), encoded by SGB_021__k141_27401_2 or SGB_021__k141_35633_4 or SGB_021__k141_46679_37. KEGG R04429; MetaNetX MNXR108883.
- H+ + Butyryl-ACP + Malonyl-acyl-carrierprotein- → CO2 + 3-Oxohexanoyl-[acp] + ACP in the cytosol. butyryl-[acyl-carrier protein]:malonyl-[acyl-carrier-protein] C-acyltransferase (decarboxylating) (EC 2.3.1.179, 2.3.1.41), encoded by SGB_021__k141_23862_4 or SGB_021__k141_27401_2 or SGB_021__k141_27481_9 or SGB_021__k141_35633_4 or SGB_021__k141_41678_6 or SGB_021__k141_43557_2 or SGB_021__k141_55030_17. KEGG R04952; MetaNetX MNXR109245.
- NADP + D-3-Hydroxyhexanoyl-[acp] ⇌ H+ + NADPH + 3-Oxohexanoyl-[acp] in the cytosol. (3R)-3-Hydroxyhexanoyl-[acyl-carrier-protein]:NADP+ oxidoreductase (EC 2.3.1.85, 2.3.1.86), encoded by SGB_021__k141_27401_2 or SGB_021__k141_35633_4. KEGG R04953; MetaNetX MNXR94952.
- (R)-3-Hydroxyacyl-[acyl-carrier protein] ⇌ H2O + But-2-enoyl-[acyl-carrier protein] in the cytosol. 3-hydroxyacyl-[acyl-carrier-protein] dehydratase (n-C4:0) (EC 4.2.1.59), no gene assigned.
- D-3-Hydroxyhexanoyl-[acp] ⇌ H2O + (2E)-Hexenoyl-[acp] in the cytosol. (3R)-3-Hydroxybutanoyl-[acyl-carrier-protein] hydro-lyase (EC 2.3.1.85, 2.3.1.86), encoded by SGB_021__k141_27401_2 or SGB_021__k141_35633_4. KEGG R04954; MetaNetX MNXR94887.
- H+ + NADH + (2E)-Hexenoyl-[acp] → NAD + Hexanoyl-ACP in the cytosol. Hexanoyl-[acyl-carrier protein]:malonyl-CoA C-acyltransferase(decarboxylating, oxoacyl- and enoyl-reducing) (EC 2.3.1.85, 2.3.1.86), encoded by SGB_021__k141_27401_2 or SGB_021__k141_35633_4 or SGB_021__k141_46679_37. KEGG R04955; MetaNetX MNXR109246.
- H+ + Hexanoyl-ACP + Malonyl-acyl-carrierprotein- → CO2 + 3-oxooctanoyl-acp + ACP in the cytosol. hexanoyl-[acyl-carrier protein]:malonyl-[acyl-carrier-protein] C-acyltransferase (decarboxylating) (EC 2.3.1.179, 2.3.1.41), encoded by SGB_021__k141_23862_4 or SGB_021__k141_27401_2 or SGB_021__k141_27481_9 or SGB_021__k141_35633_4 or SGB_021__k141_41678_6 or SGB_021__k141_43557_2 or SGB_021__k141_55030_17. KEGG R04957; MetaNetX MNXR109248.
- NADP + (R)-3-Hydroxyoctanoyl-[acyl-carrier protein] ⇌ H+ + NADPH + 3-oxooctanoyl-acp in the cytosol. (3R)-3-Hydroxyoctanoyl-[acyl-carrier-protein]:NADP+ oxidoreductase (EC 2.3.1.85, 2.3.1.86), encoded by SGB_021__k141_27401_2 or SGB_021__k141_35633_4. KEGG R04536; MetaNetX MNXR94953.
- H+ + NADPH + (2E)-Hexenoyl-[acp] → NADP + Hexanoyl-ACP in the cytosol. Hexanoyl-[acyl-carrier protein]:oxoacyl- and enoyl-reducing and thioester-hydrolysing) (EC 2.3.1.85, 2.3.1.86), encoded by SGB_021__k141_27401_2 or SGB_021__k141_35633_4. KEGG R04956; MetaNetX MNXR109247.
- R-3-hydroxypalmitoyl-acyl-carrierprotein- ⇌ H2O + (2E)-Hexadecenoyl-[acp] in the cytosol. (3R)-3-Hydroxypalmitoyl-[acyl-carrier-protein] hydro-lyase (EC 2.3.1.85, 2.3.1.86), encoded by SGB_021__k141_27401_2 or SGB_021__k141_35633_4. KEGG R04544; MetaNetX MNXR94881.
- H+ + NADH + (2E)-Hexadecenoyl-[acp] → NAD + hexadecanoyl-acp in the cytosol. Hexadecanoyl-[acyl-carrier protein]:malonyl-CoA C-acyltransferase(decarboxylating, oxoacyl- and enoyl-reducing) (EC 2.3.1.85, 2.3.1.86), encoded by SGB_021__k141_27401_2 or SGB_021__k141_35633_4 or SGB_021__k141_46679_37. KEGG R04969; MetaNetX MNXR109258.
- H+ + NADPH + (2E)-Hexadecenoyl-[acp] → NADP + hexadecanoyl-acp in the cytosol. Hexadecanoyl-[acyl-carrier protein:malonyl-CoA C-acyltransferase(decarboxylating, oxoacyl- and enoyl-reducing and thioester-hydrolysing) (EC 2.3.1.85, 2.3.1.86), encoded by SGB_021__k141_27401_2 or SGB_021__k141_35633_4. KEGG R04970; MetaNetX MNXR109259.
- H+ + NADH + (2E)-Hexadecenoyl-[acp] → NAD + Palmitoyl-ACP in the cytosol. trans hexadecenoyl-[acp] reductase (EC 1.3.1.9), encoded by SGB_021__k141_46679_37.
- H+ + Malonyl-acyl-carrierprotein- + Palmitoyl-ACP → CO2 + ACP + 3-Oxooctadecanoyl-[acyl-carrier protein] in the cytosol. 3-oxoacyl-[acyl-carrier-protein] synthase (n-C18:0) (EC 2.3.1.179, 2.3.1.41), encoded by SGB_021__k141_23862_4 or SGB_021__k141_27481_9 or SGB_021__k141_41678_6 or SGB_021__k141_55030_17.
- H+ + NADPH + 3-Oxooctadecanoyl-[acyl-carrier protein] ⇌ NADP + R-3-Hydroxyoctadecanoyl-acyl-carrierprotein- in the cytosol. 3-oxoacyl-[acyl-carrier-protein] reductase (n-C18:0) (EC 1.1.1.100), no gene assigned.
- R-3-Hydroxyoctadecanoyl-acyl-carrierprotein- → H2O + trans-octadec-2-enoyl-[acyl-carrier protein] in the cytosol. 3-hydroxyacyl-[acyl-carrier-protein] dehydratase (n-C18:0) (EC 4.2.1.59), no gene assigned. KEGG R07764; MetaNetX MNXR94883.
- (R)-3-Hydroxyoctanoyl-[acyl-carrier protein] → H2O + (2E)-Octenoyl-[acp] in the cytosol. (3R)-3-Hydroxybutanoyl-[acyl-carrier-protein] hydro-lyase (EC 2.3.1.85, 2.3.1.86), encoded by SGB_021__k141_27401_2 or SGB_021__k141_35633_4. KEGG R04537; MetaNetX MNXR94888.
- H+ + NADH + (2E)-Octenoyl-[acp] → NAD + Octanoyl-ACP in the cytosol. Octanoyl-[acyl-carrier protein]:malonyl-CoA C-acyltransferase(decarboxylating, oxoacyl- and enoyl-reducing) (EC 2.3.1.85, 2.3.1.86), encoded by SGB_021__k141_27401_2 or SGB_021__k141_35633_4 or SGB_021__k141_46679_37. KEGG R04958; MetaNetX MNXR109249.
- H+ + Octanoyl-ACP + Malonyl-acyl-carrierprotein- → CO2 + 3-oxodecanoyl-acp + ACP in the cytosol. Octanoyl-[acyl-carrier protein]:malonyl-[acyl-carrier-protein] C-acyltransferase (decarboxylating) (EC 2.3.1.179, 2.3.1.41), encoded by SGB_021__k141_23862_4 or SGB_021__k141_27401_2 or SGB_021__k141_27481_9 or SGB_021__k141_35633_4 or SGB_021__k141_41678_6 or SGB_021__k141_43557_2 or SGB_021__k141_55030_17. KEGG R04960; MetaNetX MNXR109251.
- H+ + NADPH + 3-oxodecanoyl-acp → NADP + (R)-3-Hydroxydecanoyl-[acyl-carrier protein] in the cytosol. (3R)-3-Hydroxydecanoyl-[acyl-carrier-protein]:NADP+ oxidoreductase (EC 2.3.1.85, 2.3.1.86), encoded by SGB_021__k141_27401_2 or SGB_021__k141_35633_4. KEGG R04534; MetaNetX MNXR94941.
- (R)-3-Hydroxydecanoyl-[acyl-carrier protein] ⇌ H2O + (2E)-Decenoyl-[acp] in the cytosol. (3R)-3-Hydroxybutanoyl-[acyl-carrier-protein] hydro-lyase (EC 2.3.1.85, 2.3.1.86), encoded by SGB_021__k141_27401_2 or SGB_021__k141_35633_4. KEGG R04535; MetaNetX MNXR94876.
- H+ + NADH + (2E)-Decenoyl-[acp] → NAD + Decanoyl-ACP in the cytosol. Decanoyl-[acyl-carrier protein]:malonyl-CoA C-acyltransferase(decarboxylating, oxoacyl- and enoyl-reducing) (EC 2.3.1.85, 2.3.1.86), encoded by SGB_021__k141_27401_2 or SGB_021__k141_35633_4 or SGB_021__k141_46679_37. KEGG R04961; MetaNetX MNXR109252.
- H+ + Decanoyl-ACP + Malonyl-acyl-carrierprotein- → CO2 + 3-oxododecanoyl-acp + ACP in the cytosol. Decanoyl-[acyl-carrier protein]:malonyl-[acyl-carrier-protein] C-acyltransferase (decarboxylating) (EC 2.3.1.179, 2.3.1.41), encoded by SGB_021__k141_23862_4 or SGB_021__k141_27401_2 or SGB_021__k141_27481_9 or SGB_021__k141_35633_4 or SGB_021__k141_41678_6 or SGB_021__k141_43557_2 or SGB_021__k141_55030_17. KEGG R04963; MetaNetX MNXR109254.
- NADP + D-3-Hydroxydodecanoyl-[acp] ⇌ H+ + NADPH + 3-oxododecanoyl-acp in the cytosol. (3R)-3-Hydroxydodecanoyl-[acyl-carrier-protein]:NADP+ oxidoreductase (EC 2.3.1.85, 2.3.1.86), encoded by SGB_021__k141_27401_2 or SGB_021__k141_35633_4. KEGG R04964; MetaNetX MNXR94942.
- H+ + NADPH + (2E)-Decenoyl-[acp] → NADP + Decanoyl-ACP in the cytosol. Decanoyl-[acyl-carrier protein]:malonyl-CoA C-acyltransferase(decarboxylating, oxoacyl- and enoyl-reducing and thioester-hydrolysing) (EC 2.3.1.85, 2.3.1.86), encoded by SGB_021__k141_27401_2 or SGB_021__k141_35633_4. KEGG R04962; MetaNetX MNXR109253.
- H+ + NADPH + (2E)-Octenoyl-[acp] → NADP + Octanoyl-ACP in the cytosol. Octanoyl-[acyl-carrier protein]:malonyl-CoA C-acyltransferase(decarboxylating, oxoacyl- and enoyl-reducing and thioester-hydrolysing) (EC 2.3.1.85, 2.3.1.86), encoded by SGB_021__k141_27401_2 or SGB_021__k141_35633_4. KEGG R04959; MetaNetX MNXR109250.
- HMA ⇌ H2O + (2E)-Tetradecenoyl-[acp] in the cytosol. (3R)-3-Hydroxypalmitoyl-[acyl-carrier-protein] hydro-lyase (EC 2.3.1.85, 2.3.1.86), encoded by SGB_021__k141_27401_2 or SGB_021__k141_35633_4. KEGG R04568; MetaNetX MNXR94879.
- H+ + NADH + (2E)-Tetradecenoyl-[acp] → NAD + Myristoyl-ACP in the cytosol. Tetradecanoyl-[acyl-carrier protein]:malonyl-CoA C-acyltransferase(decarboxylating, oxoacyl- and enoyl-reducing) (EC 2.3.1.85, 2.3.1.86), encoded by SGB_021__k141_27401_2 or SGB_021__k141_35633_4 or SGB_021__k141_46679_37. KEGG R04966; MetaNetX MNXR109255.
- H+ + Myristoyl-ACP + Malonyl-acyl-carrierprotein- → CO2 + 3-oxohexadecanoyl-acp + ACP in the cytosol. Tetradecanoyl-[acyl-carrier protein]:malonyl-[acyl-carrier-protein] C-acyltransferase (decarboxylating) (EC 2.3.1.179, 2.3.1.41), encoded by SGB_021__k141_23862_4 or SGB_021__k141_27401_2 or SGB_021__k141_27481_9 or SGB_021__k141_35633_4 or SGB_021__k141_41678_6 or SGB_021__k141_43557_2 or SGB_021__k141_55030_17. KEGG R04968; MetaNetX MNXR109257.
- NADP + R-3-hydroxypalmitoyl-acyl-carrierprotein- ⇌ H+ + NADPH + 3-oxohexadecanoyl-acp in the cytosol. (3R)-3-Hydroxypalmitoyl-[acyl-carrier-protein]:NADP+ oxidoreductase (EC 2.3.1.85, 2.3.1.86), encoded by SGB_021__k141_27401_2 or SGB_021__k141_35633_4. KEGG R04543; MetaNetX MNXR94946.
- H+ + NADPH + (2E)-Tetradecenoyl-[acp] → NADP + Myristoyl-ACP in the cytosol. Tetradecanoyl-[acyl-carrier protein]:malonyl-CoA C-acyltransferase(decarboxylating, oxoacyl- and enoyl-reducing and thioester-hydrolysing) (EC 2.3.1.85, 2.3.1.86), encoded by SGB_021__k141_27401_2 or SGB_021__k141_35633_4. KEGG R04967; MetaNetX MNXR109256.
- NADP + (R)-3-Hydroxybutanoyl-[acyl-carrier protein] ⇌ H+ + NADPH + Acetoacetyl-ACP in the cytosol. (3R)-3-Hydroxybutanoyl-[acyl-carrier protein]:NADP+ oxidoreductase (EC 2.3.1.85, 2.3.1.86), encoded by SGB_021__k141_27401_2 or SGB_021__k141_35633_4. KEGG R04533; MetaNetX MNXR94951.
- H+ + Malonyl-acyl-carrierprotein- + Acetyl-ACP → CO2 + Acetoacetyl-ACP + ACP in the cytosol. Acyl-[acyl-carrier-protein]:malonyl-[acyl-carrier-protein] C-acyltransferase (decarboxylating) (EC 2.3.1.179, 2.3.1.41), encoded by SGB_021__k141_23862_4 or SGB_021__k141_27401_2 or SGB_021__k141_27481_9 or SGB_021__k141_35633_4 or SGB_021__k141_41678_6 or SGB_021__k141_43557_2 or SGB_021__k141_55030_17. KEGG R04355; MetaNetX MNXR100912.
- H+ + NADPH + (2E)-Dodecenoyl-[acp] → NADP + Dodecanoyl-ACP in the cytosol. Dodecanoyl-[acyl-carrier protein]: malonyl-CoA C-acyltransferase(decarboxylating, oxoacyl- and enoyl-reducing and thioester-hydrolysing) (EC 2.3.1.85, 2.3.1.86), encoded by SGB_021__k141_27401_2 or SGB_021__k141_35633_4. KEGG R04725; MetaNetX MNXR109081.
- H+ + NADPH + 4-methyl-3-oxo-hexanoyl-ACP ⇌ NADP + 4-methyl-3-hydroxy-hexanoyl-ACP in the cytosol. 4-methyl-3-oxo-hexanoyl-ACP:NADP+ oxidoreductase (EC 1.1.1.100), no gene assigned.
- H+ + NADPH + 6-methyl-3-oxo-octanoyl-ACP ⇌ NADP + 6-methyl-3-hydroxy-octanoyl-ACP in the cytosol. 6-methyl-3-oxo-octanoyl-ACP:NADP+ oxidoreductase (EC 1.1.1.100), no gene assigned.
- H+ + NADPH + 8-methyl-3-oxo-decanoyl-ACP ⇌ NADP + 8-methyl-3-hydroxy-decanoyl-ACP in the cytosol. 8-methyl-3-oxo-decanoyl-ACP:NADP+ oxidoreductase (EC 1.1.1.100), no gene assigned.
- H+ + NADPH + 10-methyl-3-oxo-dodecanoyl-ACP ⇌ NADP + 10-methyl-3-hydroxy-dodecanoyl-ACP in the cytosol. 10-methyl-3-oxo-dodecanoyl-ACP:NADP+ oxidoreductase (EC 1.1.1.100), no gene assigned.
- H+ + NADPH + 12-methyl-3-oxo-tetra-decanoyl-ACP ⇌ NADP + 12-methyl-3-hydroxy-tetra-decanoyl-ACP in the cytosol. 12-methyl-3-oxo-tetra-decanoyl-ACP:NADP+ oxidoreductase (EC 1.1.1.100), no gene assigned.
- H+ + NADPH + 14-methyl-3-oxo-hexa-decanoyl-ACP ⇌ NADP + 14-methyl-3-hydroxy-hexa-decanoyl-ACP in the cytosol. 14-methyl-3-oxo-hexa-decanoyl-ACP:NADP+ oxidoreductase (EC 1.1.1.100), no gene assigned.
- H+ + NADPH + 5-methyl-3-oxo-hexanoyl-ACP ⇌ NADP + 5-methyl-3-hydroxy-hexanoyl-ACP in the cytosol. 5-methyl-3-oxo-hexanoyl-ACP:NADP+ oxidoreductase (EC 1.1.1.100), no gene assigned.
- H+ + NADPH + 7-methyl-3-oxo-octanoyl-ACP ⇌ NADP + 7-methyl-3-hydroxy-octanoyl-ACP in the cytosol. 7-methyl-3-oxo-octanoyl-ACP:NADP+ oxidoreductase (EC 1.1.1.100), no gene assigned.
- H+ + NADPH + 9-methyl-3-oxo-decanoyl-ACP ⇌ NADP + 9-methyl-3-hydroxy-decanoyl-ACP in the cytosol. 9-methyl-3-oxo-decanoyl-ACP:NADP+ oxidoreductase (EC 1.1.1.100), no gene assigned.
- H+ + NADPH + 11-methyl-3-oxo-dodecanoyl-ACP ⇌ NADP + 11-methyl-3-hydroxy-dodecanoyl-ACP in the cytosol. 11-methyl-3-oxo-dodecanoyl-ACP:NADP+ oxidoreductase (EC 1.1.1.100), no gene assigned.
- H+ + NADPH + 13-methyl-3-oxo-tetra-decanoyl-ACP ⇌ NADP + 13-methyl-3-hydroxy-tetra-decanoyl-ACP in the cytosol. 13-methyl-3-oxo-tetra-decanoyl-ACP:NADP+ oxidoreductase (EC 1.1.1.100), no gene assigned.
- H+ + NADPH + 15-methyl-3-oxo-hexa-decanoyl-ACP ⇌ NADP + 15-methyl-3-hydroxy-hexa-decanoyl-ACP in the cytosol. 15-methyl-3-oxo-hexa-decanoyl-ACP:NADP+ oxidoreductase (EC 1.1.1.100), no gene assigned.
- H+ + NADPH + 4-methyl-3-oxo-pentanoyl-ACP ⇌ NADP + 4-methyl-3-hydroxy-pentanoyl-ACP in the cytosol. 4-methyl-3-oxo-pentanoyl-ACP:NADP+ oxidoreductase (EC 1.1.1.100), no gene assigned.
- H+ + NADPH + 6-methyl-3-oxo-heptanoyl-ACP ⇌ NADP + 6-methyl-3-hydroxy-heptanoyl-ACP in the cytosol. 6-methyl-3-oxo-heptanoyl-ACP:NADP+ oxidoreductase (EC 1.1.1.100), no gene assigned.
- H+ + NADPH + 8-methyl-3-oxo-nonanoyl-ACP ⇌ NADP + 8-methyl-3-hydroxy-nonanoyl-ACP in the cytosol. 8-methyl-3-oxo-nonanoyl-ACP:NADP+ oxidoreductase (EC 1.1.1.100), no gene assigned.
- H+ + NADPH + 10-methyl-3-oxo-undecanoyl-ACP ⇌ NADP + 10-methyl-3-hydroxy-undecanoyl-ACP in the cytosol. 10-methyl-3-oxo-undecanoyl-ACP:NADP+ oxidoreductase (EC 1.1.1.100), no gene assigned.
- H+ + NADPH + 12-methyl-3-oxo-tridecanoyl-ACP ⇌ NADP + 12-methyl-3-hydroxy-tridecanoyl-ACP in the cytosol. 12-methyl-3-oxo-tridecanoyl-ACP:NADP+ oxidoreductase (EC 1.1.1.100), no gene assigned.
- H+ + NADPH + 14-methyl-3-oxo-pentadecanoyl-ACP ⇌ NADP + 14-methyl-3-hydroxy-pentadecanoyl-ACP in the cytosol. 14-methyl-3-oxo-pentadecanoyl-ACP:NADP+ oxidoreductase (EC 1.1.1.100), no gene assigned.
- H+ + NADPH + 3-Oxooctodecanoyl-ACP ⇌ NADP + 3-Hydroxyoctodecanoyl-ACP in the cytosol. 3-Hydroxyoctodecanoyl-ACP:NADP+ oxidoreductase (EC 1.1.1.100), no gene assigned.
- H+ + NADH + trans-2,3-Dehydroacyl-[acyl-carrier protein] → NAD + Acyl-[acyl-carrier protein] in the cytosol. acyl-[acyl-carrier-protein]:NAD+ oxidoreductase (EC 1.3.1.9), encoded by SGB_021__k141_46679_37. KEGG R01403; MetaNetX MNXR106970.
- R-3-hydroxypalmitoyl-acyl-carrierprotein- ⇌ H2O + 2-Hexadecenoyl-[acyl-carrier protein] in the cytosol. (3R)-3-Hydroxypalmitoyl-[acyl-carrier protein] hydro-lyase (EC 4.2.1.59), no gene assigned.
- H+ + NADH + (2E)-Octadecenoyl-[acp] → NAD + Stearoyl-[acyl-carrier protein] in the cytosol. rxn07579 (EC 1.3.1.9), encoded by SGB_021__k141_46679_37. KEGG R07765; MetaNetX MNXR111353.
- H+ + Malonyl-acyl-carrierprotein- + cis-dec-3-enoyl-[acyl-carrier protein] → CO2 + ACP + 3-oxo-cis-dodec-5-enoyl-[acyl-carrier protein] in the cytosol. 3-oxoacyl-[acyl-carrier-protein] synthase (n-C12:1) (EC 2.3.1.179, 2.3.1.41), encoded by SGB_021__k141_23862_4 or SGB_021__k141_27481_9 or SGB_021__k141_41678_6 or SGB_021__k141_55030_17.
- H+ + NADPH + 3-oxo-cis-dodec-5-enoyl-[acyl-carrier protein] ⇌ NADP + (R)-3-hydroxy-cis-dodec-5-enoyl-[acyl-carrier protein] in the cytosol. 3-oxoacyl-[acyl-carrier-protein] reductase (n-C12:1) (EC 1.1.1.100), no gene assigned.
- (R)-3-hydroxy-cis-dodec-5-enoyl-[acyl-carrier protein] → H2O + trans-3-cis-5-dodecenoyl-[acyl-carrier protein] in the cytosol. 3-hydroxyacyl-[acyl-carrier-protein] dehydratase (n-C12:1) (EC 4.2.1.59), no gene assigned.
- H+ + NADH + trans-3-cis-5-dodecenoyl-[acyl-carrier protein] ⇌ NAD + cis-dodec-5-enoyl-[acyl-carrier protein] in the cytosol. enoyl-[acyl-carrier-protein] reductase (NADH) (n-C12:1) (EC 1.3.1.9), encoded by SGB_021__k141_46679_37.
- H+ + Malonyl-acyl-carrierprotein- + cis-dodec-5-enoyl-[acyl-carrier protein] → CO2 + ACP + 3-oxo-cis-myristol-7-eoyl-[acyl-carrier protein] in the cytosol. 3-oxoacyl-[acyl-carrier-protein] synthase (n-C14:1) (EC 2.3.1.179, 2.3.1.41), encoded by SGB_021__k141_23862_4 or SGB_021__k141_27481_9 or SGB_021__k141_41678_6 or SGB_021__k141_55030_17.
- H+ + NADPH + 3-oxo-cis-myristol-7-eoyl-[acyl-carrier protein] ⇌ NADP + (R)-3-hydroxy-cis-myristol-7-eoyl-[acyl-carrier protein] in the cytosol. 3-oxoacyl-[acyl-carrier-protein] reductase (n-C14:1) (EC 1.1.1.100), no gene assigned.
- (R)-3-hydroxy-cis-myristol-7-eoyl-[acyl-carrier protein] → H2O + trans-3-cis-7-myristoleoyl-[acyl-carrier protein] in the cytosol. 3-hydroxyacyl-[acyl-carrier-protein] dehydratase (n-C14:1) (EC 4.2.1.59), no gene assigned.
- H+ + NADH + trans-3-cis-7-myristoleoyl-[acyl-carrier protein] ⇌ NAD + Tetradecenoyl-ACP in the cytosol. enoyl-[acyl-carrier-protein] reductase (NADH) (n-C14:1) (EC 1.3.1.9), encoded by SGB_021__k141_46679_37.
- H+ + Malonyl-acyl-carrierprotein- + Tetradecenoyl-ACP → CO2 + ACP + 3-oxo-cis-palm-9-eoyl-[acyl-carrier protein] in the cytosol. 3-oxoacyl-[acyl-carrier-protein] synthase (n-C16:1) (EC 2.3.1.179, 2.3.1.41), encoded by SGB_021__k141_23862_4 or SGB_021__k141_27481_9 or SGB_021__k141_41678_6 or SGB_021__k141_55030_17.
- H+ + NADPH + 3-oxo-cis-palm-9-eoyl-[acyl-carrier protein] ⇌ NADP + (R)-3-hydroxy-cis-palm-9-eoyl-[acyl-carrier protein] in the cytosol. 3-oxoacyl-[acyl-carrier-protein] reductase (n-C16:1) (EC 1.1.1.100), no gene assigned.
- (R)-3-hydroxy-cis-palm-9-eoyl-[acyl-carrier protein] → H2O + trans-3-cis-9-palmitoleoyl-[acyl-carrier protein] in the cytosol. 3-hydroxyacyl-[acyl-carrier-protein] dehydratase (n-C16:1) (EC 4.2.1.59), no gene assigned.
- H+ + NADH + trans-3-cis-9-palmitoleoyl-[acyl-carrier protein] ⇌ NAD + Hexadecenoyl-ACP in the cytosol. enoyl-[acyl-carrier-protein] reductase (NADH) (n-C16:1) (EC 1.3.1.9), encoded by SGB_021__k141_46679_37.
- H+ + Malonyl-acyl-carrierprotein- + Hexadecenoyl-ACP → CO2 + ACP + 3-oxo-cis-vacc-11-enoyl-[acyl-carrier protein] in the cytosol. 3-oxoacyl-[acyl-carrier-protein] synthase (n-C18:1) (EC 2.3.1.179, 2.3.1.41), encoded by SGB_021__k141_23862_4 or SGB_021__k141_27481_9 or SGB_021__k141_41678_6 or SGB_021__k141_55030_17.
- H+ + NADPH + 3-oxo-cis-vacc-11-enoyl-[acyl-carrier protein] ⇌ NADP + (R)-3-hydroxy-cis-vacc-11-enoyl-[acyl-carrier protein] in the cytosol. 3-oxoacyl-[acyl-carrier-protein] reductase (n-C18:1) (EC 1.1.1.100), no gene assigned.
- (R)-3-hydroxy-cis-vacc-11-enoyl-[acyl-carrier protein] → H2O + trans-3-cis-11-vacceoyl-[acyl-carrier protein] in the cytosol. 3-hydroxyacyl-[acyl-carrier-protein] dehydratase (n-C18:1) (EC 4.2.1.59), no gene assigned.
- H+ + NADH + trans-3-cis-11-vacceoyl-[acyl-carrier protein] ⇌ NAD + Octadecenoyl-ACP in the cytosol. enoyl-[acyl-carrier-protein] reductase (NADH) (n-C18:1) (EC 1.3.1.9), encoded by SGB_021__k141_46679_37.
- 12 H+ + 8 NADPH + 4 Malonyl-acyl-carrierprotein- + Iso-C6:0 ACP → 4 H2O + 4 CO2 + 8 NADP + 4 ACP + Iso-C14:0 ACP in the cytosol. b-ketoacyl synthetase (Iso-C14:0) (EC 2.3.1.179, 2.3.1.41), encoded by SGB_021__k141_23862_4 or SGB_021__k141_27481_9 or SGB_021__k141_41678_6 or SGB_021__k141_55030_17.
- 12 H+ + 8 NADPH + 4 Malonyl-acyl-carrierprotein- + Iso-C7:0 ACP → 4 H2O + 4 CO2 + 8 NADP + 4 ACP + iso-C15:0 ACP in the cytosol. b-ketoacyl synthetase (Iso-C15:0) (EC 2.3.1.179, 2.3.1.41), encoded by SGB_021__k141_23862_4 or SGB_021__k141_27481_9 or SGB_021__k141_41678_6 or SGB_021__k141_55030_17.
- 15 H+ + 10 NADPH + 5 Malonyl-acyl-carrierprotein- + Fatty Acid (n-C5:0 ACP) → 5 H2O + 5 CO2 + 10 NADP + 5 ACP + pentadecanoyl-ACP (n-C15:0ACP) in the cytosol. b-ketoacyl synthetase (C15:0) (EC 2.3.1.179, 2.3.1.41), encoded by SGB_021__k141_23862_4 or SGB_021__k141_27481_9 or SGB_021__k141_41678_6 or SGB_021__k141_55030_17.
- 15 H+ + 10 NADPH + 5 Malonyl-acyl-carrierprotein- + Iso-C6:0 ACP → 5 H2O + 5 CO2 + 10 NADP + 5 ACP + Iso-C16:0 ACP in the cytosol. b-ketoacyl synthetase (Iso-C16:0) (EC 2.3.1.179, 2.3.1.41), encoded by SGB_021__k141_23862_4 or SGB_021__k141_27481_9 or SGB_021__k141_41678_6 or SGB_021__k141_55030_17.
- 18 H+ + 12 NADPH + 6 Malonyl-acyl-carrierprotein- + Fatty Acid (n-C5:0 ACP) → 6 H2O + 6 CO2 + 12 NADP + 6 ACP + heptadecanoyl-ACP (n-C17:0ACP) in the cytosol. b-ketoacyl synthetase (C17:0) (EC 2.3.1.179, 2.3.1.41), encoded by SGB_021__k141_23862_4 or SGB_021__k141_27481_9 or SGB_021__k141_41678_6 or SGB_021__k141_55030_17.